The Consensus Genome-Scale Metabolic Model of Yeast (hongzhonglu/digital_cell_course): Glycerophospholipid metabolism (part 3 of 4)
Organism: Saccharomyces cerevisiae S288C
397 reactions and 28 genes.

- monolysocardiolipin (2-16:1, 3-18:0, 4-16:1) + phosphatidylcholine (1-16:0, 2-16:1) ⇌ cardiolipin (1-16:1, 2-16:1, 3-18:0, 4-16:1) + 1-acylglycerophosphocholine (16:0) in the mitochondrial membrane. MLCL (2-16:1, 3-18:0, 4-16:1):PC (1-16:0, 2-16:1) acyltransferase, mitochondrial membrane (EC 2.3.1.23), encoded by TAZ1. PMID 22345606.
- monolysocardiolipin (2-16:1, 3-18:0, 4-16:1) + phosphatidylcholine (1-16:1, 2-16:1) ⇌ cardiolipin (1-16:1, 2-16:1, 3-18:0, 4-16:1) + 1-acylglycerophosphocholine (16:1) in the mitochondrial membrane. MLCL (2-16:1, 3-18:0, 4-16:1):PC (1-16:1, 2-16:1) acyltransferase, mitochondrial membrane (EC 2.3.1.23), encoded by TAZ1. PMID 22345606.
- monolysocardiolipin (2-16:1, 3-18:0, 4-16:1) + phosphatidylcholine (1-18:0, 2-16:1) ⇌ cardiolipin (1-16:1, 2-16:1, 3-18:0, 4-16:1) + 1-acylglycerophosphocholine (18:0) in the mitochondrial membrane. MLCL (2-16:1, 3-18:0, 4-16:1):PC (1-18:0, 2-16:1) acyltransferase, mitochondrial membrane (EC 2.3.1.23), encoded by TAZ1. PMID 22345606.
- monolysocardiolipin (2-16:1, 3-18:0, 4-16:1) + phosphatidylcholine (1-18:0, 2-18:1) ⇌ cardiolipin (1-18:1, 2-16:1, 3-18:0, 4-16:1) + 1-acylglycerophosphocholine (18:0) in the mitochondrial membrane. MLCL (2-16:1, 3-18:0, 4-16:1):PC (1-18:0, 2-18:1) acyltransferase, mitochondrial membrane (EC 2.3.1.23), encoded by TAZ1. PMID 22345606.
- monolysocardiolipin (2-16:1, 3-18:0, 4-16:1) + phosphatidylcholine (1-16:0, 2-18:1) ⇌ cardiolipin (1-18:1, 2-16:1, 3-18:0, 4-16:1) + 1-acylglycerophosphocholine (16:0) in the mitochondrial membrane. MLCL (2-16:1, 3-18:0, 4-16:1):PC (1-16:0, 2-18:1) acyltransferase, mitochondrial membrane (EC 2.3.1.23), encoded by TAZ1. PMID 22345606.
- monolysocardiolipin (2-16:1, 3-18:0, 4-16:1) + phosphatidylcholine (1-16:1, 2-18:1) ⇌ cardiolipin (1-18:1, 2-16:1, 3-18:0, 4-16:1) + 1-acylglycerophosphocholine (16:1) in the mitochondrial membrane. MLCL (2-16:1, 3-18:0, 4-16:1):PC (1-16:1, 2-18:1) acyltransferase, mitochondrial membrane (EC 2.3.1.23), encoded by TAZ1. PMID 22345606.
- monolysocardiolipin (2-16:1, 3-18:0, 4-16:1) + phosphatidylcholine (1-18:1, 2-18:1) ⇌ cardiolipin (1-18:1, 2-16:1, 3-18:0, 4-16:1) + 1-acylglycerophosphocholine (18:1) in the mitochondrial membrane. MLCL (2-16:1, 3-18:0, 4-16:1):PC (1-18:1, 2-18:1) acyltransferase, mitochondrial membrane (EC 2.3.1.23), encoded by TAZ1. PMID 22345606.
- monolysocardiolipin (2-16:1, 3-18:1, 4-16:1) + phosphatidylcholine (1-18:1, 2-16:1) ⇌ cardiolipin (1-16:1, 2-16:1, 3-18:1, 4-16:1) + 1-acylglycerophosphocholine (18:1) in the mitochondrial membrane. MLCL (2-16:1, 3-18:1, 4-16:1):PC (1-18:1, 2-16:1) acyltransferase, mitochondrial membrane (EC 2.3.1.23), encoded by TAZ1. PMID 22345606.
- monolysocardiolipin (2-16:1, 3-18:1, 4-16:1) + phosphatidylcholine (1-16:0, 2-16:1) ⇌ cardiolipin (1-16:1, 2-16:1, 3-18:1, 4-16:1) + 1-acylglycerophosphocholine (16:0) in the mitochondrial membrane. MLCL (2-16:1, 3-18:1, 4-16:1):PC (1-16:0, 2-16:1) acyltransferase, mitochondrial membrane (EC 2.3.1.23), encoded by TAZ1. PMID 22345606.
- monolysocardiolipin (2-16:1, 3-18:1, 4-16:1) + phosphatidylcholine (1-16:1, 2-16:1) ⇌ cardiolipin (1-16:1, 2-16:1, 3-18:1, 4-16:1) + 1-acylglycerophosphocholine (16:1) in the mitochondrial membrane. MLCL (2-16:1, 3-18:1, 4-16:1):PC (1-16:1, 2-16:1) acyltransferase, mitochondrial membrane (EC 2.3.1.23), encoded by TAZ1. PMID 22345606.
- monolysocardiolipin (2-16:1, 3-18:1, 4-16:1) + phosphatidylcholine (1-18:0, 2-16:1) ⇌ cardiolipin (1-16:1, 2-16:1, 3-18:1, 4-16:1) + 1-acylglycerophosphocholine (18:0) in the mitochondrial membrane. MLCL (2-16:1, 3-18:1, 4-16:1):PC (1-18:0, 2-16:1) acyltransferase, mitochondrial membrane (EC 2.3.1.23), encoded by TAZ1. PMID 22345606.
- monolysocardiolipin (1-16:1, 2-16:1, 4-16:1) + phosphatidylcholine (1-16:0, 2-18:1) ⇌ cardiolipin (1-16:1, 2-16:1, 3-18:1, 4-16:1) + 1-acylglycerophosphocholine (16:0) in the mitochondrial membrane. MLCL (1-16:1, 2-16:1, 4-16:1):PC (1-16:0, 2-18:1) acyltransferase, mitochondrial membrane (EC 2.3.1.23), encoded by TAZ1. PMID 22345606.
- monolysocardiolipin (1-16:1, 2-16:1, 4-16:1) + phosphatidylcholine (1-16:1, 2-18:1) ⇌ cardiolipin (1-16:1, 2-16:1, 3-18:1, 4-16:1) + 1-acylglycerophosphocholine (16:1) in the mitochondrial membrane. MLCL (1-16:1, 2-16:1, 4-16:1):PC (1-16:1, 2-18:1) acyltransferase, mitochondrial membrane (EC 2.3.1.23), encoded by TAZ1. PMID 22345606.
- monolysocardiolipin (1-16:1, 2-16:1, 4-16:1) + phosphatidylcholine (1-18:0, 2-18:1) ⇌ cardiolipin (1-16:1, 2-16:1, 3-18:1, 4-16:1) + 1-acylglycerophosphocholine (18:0) in the mitochondrial membrane. MLCL (1-16:1, 2-16:1, 4-16:1):PC (1-18:0, 2-18:1) acyltransferase, mitochondrial membrane (EC 2.3.1.23), encoded by TAZ1. PMID 22345606.
- monolysocardiolipin (1-16:1, 2-16:1, 4-16:1) + phosphatidylcholine (1-18:1, 2-18:1) ⇌ cardiolipin (1-16:1, 2-16:1, 3-18:1, 4-16:1) + 1-acylglycerophosphocholine (18:1) in the mitochondrial membrane. MLCL (1-16:1, 2-16:1, 4-16:1):PC (1-18:1, 2-18:1) acyltransferase, mitochondrial membrane (EC 2.3.1.23), encoded by TAZ1. PMID 22345606.
- monolysocardiolipin (2-16:1, 3-18:1, 4-16:1) + phosphatidylcholine (1-18:1, 2-18:1) ⇌ cardiolipin (1-18:1, 2-16:1, 3-18:1, 4-16:1) + 1-acylglycerophosphocholine (18:1) in the mitochondrial membrane. MLCL (2-16:1, 3-18:1, 4-16:1):PC (1-18:1, 2-18:1) acyltransferase, mitochondrial membrane (EC 2.3.1.23), encoded by TAZ1. PMID 22345606.
- monolysocardiolipin (2-16:1, 3-18:1, 4-16:1) + phosphatidylcholine (1-16:0, 2-18:1) ⇌ cardiolipin (1-18:1, 2-16:1, 3-18:1, 4-16:1) + 1-acylglycerophosphocholine (16:0) in the mitochondrial membrane. MLCL (2-16:1, 3-18:1, 4-16:1):PC (1-16:0, 2-18:1) acyltransferase, mitochondrial membrane (EC 2.3.1.23), encoded by TAZ1. PMID 22345606.
- monolysocardiolipin (2-16:1, 3-18:1, 4-16:1) + phosphatidylcholine (1-16:1, 2-18:1) ⇌ cardiolipin (1-18:1, 2-16:1, 3-18:1, 4-16:1) + 1-acylglycerophosphocholine (16:1) in the mitochondrial membrane. MLCL (2-16:1, 3-18:1, 4-16:1):PC (1-16:1, 2-18:1) acyltransferase, mitochondrial membrane (EC 2.3.1.23), encoded by TAZ1. PMID 22345606.
- monolysocardiolipin (2-16:1, 3-18:1, 4-16:1) + phosphatidylcholine (1-18:0, 2-18:1) ⇌ cardiolipin (1-18:1, 2-16:1, 3-18:1, 4-16:1) + 1-acylglycerophosphocholine (18:0) in the mitochondrial membrane. MLCL (2-16:1, 3-18:1, 4-16:1):PC (1-18:0, 2-18:1) acyltransferase, mitochondrial membrane (EC 2.3.1.23), encoded by TAZ1. PMID 22345606.
- monolysocardiolipin (1-18:1, 2-16:1, 4-16:1) + phosphatidylcholine (1-16:0, 2-18:1) ⇌ cardiolipin (1-18:1, 2-16:1, 3-18:1, 4-16:1) + 1-acylglycerophosphocholine (16:0) in the mitochondrial membrane. MLCL (1-18:1, 2-16:1, 4-16:1):PC (1-16:0, 2-18:1) acyltransferase, mitochondrial membrane (EC 2.3.1.23), encoded by TAZ1. PMID 22345606.
- monolysocardiolipin (1-18:1, 2-16:1, 4-16:1) + phosphatidylcholine (1-16:1, 2-18:1) ⇌ cardiolipin (1-18:1, 2-16:1, 3-18:1, 4-16:1) + 1-acylglycerophosphocholine (16:1) in the mitochondrial membrane. MLCL (1-18:1, 2-16:1, 4-16:1):PC (1-16:1, 2-18:1) acyltransferase, mitochondrial membrane (EC 2.3.1.23), encoded by TAZ1. PMID 22345606.
- monolysocardiolipin (1-18:1, 2-16:1, 4-16:1) + phosphatidylcholine (1-18:0, 2-18:1) ⇌ cardiolipin (1-18:1, 2-16:1, 3-18:1, 4-16:1) + 1-acylglycerophosphocholine (18:0) in the mitochondrial membrane. MLCL (1-18:1, 2-16:1, 4-16:1):PC (1-18:0, 2-18:1) acyltransferase, mitochondrial membrane (EC 2.3.1.23), encoded by TAZ1. PMID 22345606.
- monolysocardiolipin (1-18:1, 2-16:1, 4-16:1) + phosphatidylcholine (1-18:1, 2-18:1) ⇌ cardiolipin (1-18:1, 2-16:1, 3-18:1, 4-16:1) + 1-acylglycerophosphocholine (18:1) in the mitochondrial membrane. MLCL (1-18:1, 2-16:1, 4-16:1):PC (1-18:1, 2-18:1) acyltransferase, mitochondrial membrane (EC 2.3.1.23), encoded by TAZ1. PMID 22345606.
- monolysocardiolipin (2-16:1, 3-16:0, 4-18:1) + phosphatidylcholine (1-18:1, 2-16:1) ⇌ cardiolipin (1-16:1, 2-16:1, 3-16:0, 4-18:1) + 1-acylglycerophosphocholine (18:1) in the mitochondrial membrane. MLCL (2-16:1, 3-16:0, 4-18:1):PC (1-18:1, 2-16:1) acyltransferase, mitochondrial membrane (EC 2.3.1.23), encoded by TAZ1. PMID 22345606.
- monolysocardiolipin (2-16:1, 3-16:0, 4-18:1) + phosphatidylcholine (1-16:0, 2-16:1) ⇌ cardiolipin (1-16:1, 2-16:1, 3-16:0, 4-18:1) + 1-acylglycerophosphocholine (16:0) in the mitochondrial membrane. MLCL (2-16:1, 3-16:0, 4-18:1):PC (1-16:0, 2-16:1) acyltransferase, mitochondrial membrane (EC 2.3.1.23), encoded by TAZ1. PMID 22345606.
- monolysocardiolipin (2-16:1, 3-16:0, 4-18:1) + phosphatidylcholine (1-16:1, 2-16:1) ⇌ cardiolipin (1-16:1, 2-16:1, 3-16:0, 4-18:1) + 1-acylglycerophosphocholine (16:1) in the mitochondrial membrane. MLCL (2-16:1, 3-16:0, 4-18:1):PC (1-16:1, 2-16:1) acyltransferase, mitochondrial membrane (EC 2.3.1.23), encoded by TAZ1. PMID 22345606.
- monolysocardiolipin (2-16:1, 3-16:0, 4-18:1) + phosphatidylcholine (1-18:0, 2-16:1) ⇌ cardiolipin (1-16:1, 2-16:1, 3-16:0, 4-18:1) + 1-acylglycerophosphocholine (18:0) in the mitochondrial membrane. MLCL (2-16:1, 3-16:0, 4-18:1):PC (1-18:0, 2-16:1) acyltransferase, mitochondrial membrane (EC 2.3.1.23), encoded by TAZ1. PMID 22345606.
- monolysocardiolipin (2-16:1, 3-16:0, 4-18:1) + phosphatidylcholine (1-18:0, 2-18:1) ⇌ cardiolipin (1-18:1, 2-16:1, 3-16:0, 4-18:1) + 1-acylglycerophosphocholine (18:0) in the mitochondrial membrane. MLCL (2-16:1, 3-16:0, 4-18:1):PC (1-18:0, 2-18:1) acyltransferase, mitochondrial membrane (EC 2.3.1.23), encoded by TAZ1. PMID 22345606.
- monolysocardiolipin (2-16:1, 3-16:0, 4-18:1) + phosphatidylcholine (1-16:0, 2-18:1) ⇌ cardiolipin (1-18:1, 2-16:1, 3-16:0, 4-18:1) + 1-acylglycerophosphocholine (16:0) in the mitochondrial membrane. MLCL (2-16:1, 3-16:0, 4-18:1):PC (1-16:0, 2-18:1) acyltransferase, mitochondrial membrane (EC 2.3.1.23), encoded by TAZ1. PMID 22345606.
- monolysocardiolipin (2-16:1, 3-16:0, 4-18:1) + phosphatidylcholine (1-16:1, 2-18:1) ⇌ cardiolipin (1-18:1, 2-16:1, 3-16:0, 4-18:1) + 1-acylglycerophosphocholine (16:1) in the mitochondrial membrane. MLCL (2-16:1, 3-16:0, 4-18:1):PC (1-16:1, 2-18:1) acyltransferase, mitochondrial membrane (EC 2.3.1.23), encoded by TAZ1. PMID 22345606.
- monolysocardiolipin (2-16:1, 3-16:0, 4-18:1) + phosphatidylcholine (1-18:1, 2-18:1) ⇌ cardiolipin (1-18:1, 2-16:1, 3-16:0, 4-18:1) + 1-acylglycerophosphocholine (18:1) in the mitochondrial membrane. MLCL (2-16:1, 3-16:0, 4-18:1):PC (1-18:1, 2-18:1) acyltransferase, mitochondrial membrane (EC 2.3.1.23), encoded by TAZ1. PMID 22345606.
- monolysocardiolipin (2-16:1, 3-16:1, 4-18:1) + phosphatidylcholine (1-18:1, 2-16:1) ⇌ cardiolipin (1-16:1, 2-16:1, 3-16:1, 4-18:1) + 1-acylglycerophosphocholine (18:1) in the mitochondrial membrane. MLCL (2-16:1, 3-16:1, 4-18:1):PC (1-18:1, 2-16:1) acyltransferase, mitochondrial membrane (EC 2.3.1.23), encoded by TAZ1. PMID 22345606.
- monolysocardiolipin (2-16:1, 3-16:1, 4-18:1) + phosphatidylcholine (1-16:0, 2-16:1) ⇌ cardiolipin (1-16:1, 2-16:1, 3-16:1, 4-18:1) + 1-acylglycerophosphocholine (16:0) in the mitochondrial membrane. MLCL (2-16:1, 3-16:1, 4-18:1):PC (1-16:0, 2-16:1) acyltransferase, mitochondrial membrane (EC 2.3.1.23), encoded by TAZ1. PMID 22345606.
- monolysocardiolipin (2-16:1, 3-16:1, 4-18:1) + phosphatidylcholine (1-16:1, 2-16:1) ⇌ cardiolipin (1-16:1, 2-16:1, 3-16:1, 4-18:1) + 1-acylglycerophosphocholine (16:1) in the mitochondrial membrane. MLCL (2-16:1, 3-16:1, 4-18:1):PC (1-16:1, 2-16:1) acyltransferase, mitochondrial membrane (EC 2.3.1.23), encoded by TAZ1. PMID 22345606.
- monolysocardiolipin (2-16:1, 3-16:1, 4-18:1) + phosphatidylcholine (1-18:0, 2-16:1) ⇌ cardiolipin (1-16:1, 2-16:1, 3-16:1, 4-18:1) + 1-acylglycerophosphocholine (18:0) in the mitochondrial membrane. MLCL (2-16:1, 3-16:1, 4-18:1):PC (1-18:0, 2-16:1) acyltransferase, mitochondrial membrane (EC 2.3.1.23), encoded by TAZ1. PMID 22345606.
- monolysocardiolipin (1-16:1, 2-16:1, 4-18:1) + phosphatidylcholine (1-16:0, 2-16:1) ⇌ cardiolipin (1-16:1, 2-16:1, 3-16:1, 4-18:1) + 1-acylglycerophosphocholine (16:0) in the mitochondrial membrane. MLCL (1-16:1, 2-16:1, 4-18:1):PC (1-16:0, 2-16:1) acyltransferase, mitochondrial membrane (EC 2.3.1.23), encoded by TAZ1. PMID 22345606.
- monolysocardiolipin (1-16:1, 2-16:1, 4-18:1) + phosphatidylcholine (1-16:1, 2-16:1) ⇌ cardiolipin (1-16:1, 2-16:1, 3-16:1, 4-18:1) + 1-acylglycerophosphocholine (16:1) in the mitochondrial membrane. MLCL (1-16:1, 2-16:1, 4-18:1):PC (1-16:1, 2-16:1) acyltransferase, mitochondrial membrane (EC 2.3.1.23), encoded by TAZ1. PMID 22345606.
- monolysocardiolipin (1-16:1, 2-16:1, 4-18:1) + phosphatidylcholine (1-18:0, 2-16:1) ⇌ cardiolipin (1-16:1, 2-16:1, 3-16:1, 4-18:1) + 1-acylglycerophosphocholine (18:0) in the mitochondrial membrane. MLCL (1-16:1, 2-16:1, 4-18:1):PC (1-18:0, 2-16:1) acyltransferase, mitochondrial membrane (EC 2.3.1.23), encoded by TAZ1. PMID 22345606.
- monolysocardiolipin (1-16:1, 2-16:1, 4-18:1) + phosphatidylcholine (1-18:1, 2-16:1) ⇌ cardiolipin (1-16:1, 2-16:1, 3-16:1, 4-18:1) + 1-acylglycerophosphocholine (18:1) in the mitochondrial membrane. MLCL (1-16:1, 2-16:1, 4-18:1):PC (1-18:1, 2-16:1) acyltransferase, mitochondrial membrane (EC 2.3.1.23), encoded by TAZ1. PMID 22345606.
- monolysocardiolipin (2-16:1, 3-16:1, 4-18:1) + phosphatidylcholine (1-18:1, 2-18:1) ⇌ cardiolipin (1-18:1, 2-16:1, 3-16:1, 4-18:1) + 1-acylglycerophosphocholine (18:1) in the mitochondrial membrane. MLCL (2-16:1, 3-16:1, 4-18:1):PC (1-18:1, 2-18:1) acyltransferase, mitochondrial membrane (EC 2.3.1.23), encoded by TAZ1. PMID 22345606.
- monolysocardiolipin (2-16:1, 3-16:1, 4-18:1) + phosphatidylcholine (1-16:0, 2-18:1) ⇌ cardiolipin (1-18:1, 2-16:1, 3-16:1, 4-18:1) + 1-acylglycerophosphocholine (16:0) in the mitochondrial membrane. MLCL (2-16:1, 3-16:1, 4-18:1):PC (1-16:0, 2-18:1) acyltransferase, mitochondrial membrane (EC 2.3.1.23), encoded by TAZ1. PMID 22345606.
- monolysocardiolipin (2-16:1, 3-16:1, 4-18:1) + phosphatidylcholine (1-16:1, 2-18:1) ⇌ cardiolipin (1-18:1, 2-16:1, 3-16:1, 4-18:1) + 1-acylglycerophosphocholine (16:1) in the mitochondrial membrane. MLCL (2-16:1, 3-16:1, 4-18:1):PC (1-16:1, 2-18:1) acyltransferase, mitochondrial membrane (EC 2.3.1.23), encoded by TAZ1. PMID 22345606.
- monolysocardiolipin (2-16:1, 3-16:1, 4-18:1) + phosphatidylcholine (1-18:0, 2-18:1) ⇌ cardiolipin (1-18:1, 2-16:1, 3-16:1, 4-18:1) + 1-acylglycerophosphocholine (18:0) in the mitochondrial membrane. MLCL (2-16:1, 3-16:1, 4-18:1):PC (1-18:0, 2-18:1) acyltransferase, mitochondrial membrane (EC 2.3.1.23), encoded by TAZ1. PMID 22345606.
- monolysocardiolipin (1-18:1, 2-16:1, 4-18:1) + phosphatidylcholine (1-16:0, 2-16:1) ⇌ cardiolipin (1-18:1, 2-16:1, 3-16:1, 4-18:1) + 1-acylglycerophosphocholine (16:0) in the mitochondrial membrane. MLCL (1-18:1, 2-16:1, 4-18:1):PC (1-16:0, 2-16:1) acyltransferase, mitochondrial membrane (EC 2.3.1.23), encoded by TAZ1. PMID 22345606.
- monolysocardiolipin (1-18:1, 2-16:1, 4-18:1) + phosphatidylcholine (1-16:1, 2-16:1) ⇌ cardiolipin (1-18:1, 2-16:1, 3-16:1, 4-18:1) + 1-acylglycerophosphocholine (16:1) in the mitochondrial membrane. MLCL (1-18:1, 2-16:1, 4-18:1):PC (1-16:1, 2-16:1) acyltransferase, mitochondrial membrane (EC 2.3.1.23), encoded by TAZ1. PMID 22345606.
- monolysocardiolipin (1-18:1, 2-16:1, 4-18:1) + phosphatidylcholine (1-18:0, 2-16:1) ⇌ cardiolipin (1-18:1, 2-16:1, 3-16:1, 4-18:1) + 1-acylglycerophosphocholine (18:0) in the mitochondrial membrane. MLCL (1-18:1, 2-16:1, 4-18:1):PC (1-18:0, 2-16:1) acyltransferase, mitochondrial membrane (EC 2.3.1.23), encoded by TAZ1. PMID 22345606.
- monolysocardiolipin (1-18:1, 2-16:1, 4-18:1) + phosphatidylcholine (1-18:1, 2-16:1) ⇌ cardiolipin (1-18:1, 2-16:1, 3-16:1, 4-18:1) + 1-acylglycerophosphocholine (18:1) in the mitochondrial membrane. MLCL (1-18:1, 2-16:1, 4-18:1):PC (1-18:1, 2-16:1) acyltransferase, mitochondrial membrane (EC 2.3.1.23), encoded by TAZ1. PMID 22345606.
- monolysocardiolipin (2-18:1, 3-16:0, 4-16:1) + phosphatidylcholine (1-18:1, 2-16:1) ⇌ cardiolipin (1-16:1, 2-18:1, 3-16:0, 4-16:1) + 1-acylglycerophosphocholine (18:1) in the mitochondrial membrane. MLCL (2-18:1, 3-16:0, 4-16:1):PC (1-18:1, 2-16:1) acyltransferase, mitochondrial membrane (EC 2.3.1.23), encoded by TAZ1. PMID 22345606.
- monolysocardiolipin (2-18:1, 3-16:0, 4-16:1) + phosphatidylcholine (1-16:0, 2-16:1) ⇌ cardiolipin (1-16:1, 2-18:1, 3-16:0, 4-16:1) + 1-acylglycerophosphocholine (16:0) in the mitochondrial membrane. MLCL (2-18:1, 3-16:0, 4-16:1):PC (1-16:0, 2-16:1) acyltransferase, mitochondrial membrane (EC 2.3.1.23), encoded by TAZ1. PMID 22345606.
- monolysocardiolipin (2-18:1, 3-16:0, 4-16:1) + phosphatidylcholine (1-16:1, 2-16:1) ⇌ cardiolipin (1-16:1, 2-18:1, 3-16:0, 4-16:1) + 1-acylglycerophosphocholine (16:1) in the mitochondrial membrane. MLCL (2-18:1, 3-16:0, 4-16:1):PC (1-16:1, 2-16:1) acyltransferase, mitochondrial membrane (EC 2.3.1.23), encoded by TAZ1. PMID 22345606.
- monolysocardiolipin (2-18:1, 3-16:0, 4-16:1) + phosphatidylcholine (1-18:0, 2-16:1) ⇌ cardiolipin (1-16:1, 2-18:1, 3-16:0, 4-16:1) + 1-acylglycerophosphocholine (18:0) in the mitochondrial membrane. MLCL (2-18:1, 3-16:0, 4-16:1):PC (1-18:0, 2-16:1) acyltransferase, mitochondrial membrane (EC 2.3.1.23), encoded by TAZ1. PMID 22345606.
- monolysocardiolipin (2-18:1, 3-16:0, 4-16:1) + phosphatidylcholine (1-18:0, 2-18:1) ⇌ 1-acylglycerophosphocholine (18:0) + cardiolipin (1-18:1, 2-18:1, 3-16:0, 4-16:1) in the mitochondrial membrane. MLCL (2-18:1, 3-16:0, 4-16:1):PC (1-18:0, 2-18:1) acyltransferase, mitochondrial membrane (EC 2.3.1.23), encoded by TAZ1. PMID 22345606.
- monolysocardiolipin (2-18:1, 3-16:1, 4-16:1) + phosphatidylcholine (1-18:0, 2-16:1) ⇌ cardiolipin (1-16:1, 2-18:1, 3-16:1, 4-16:1) + 1-acylglycerophosphocholine (18:0) in the mitochondrial membrane. MLCL (2-18:1, 3-16:1, 4-16:1):PC (1-18:0, 2-16:1) acyltransferase, mitochondrial membrane (EC 2.3.1.23), encoded by TAZ1. PMID 22345606.
- monolysocardiolipin (2-18:1, 3-16:1, 4-16:1) + phosphatidylcholine (1-16:0, 2-16:1) ⇌ cardiolipin (1-16:1, 2-18:1, 3-16:1, 4-16:1) + 1-acylglycerophosphocholine (16:0) in the mitochondrial membrane. MLCL (2-18:1, 3-16:1, 4-16:1):PC (1-16:0, 2-16:1) acyltransferase, mitochondrial membrane (EC 2.3.1.23), encoded by TAZ1. PMID 22345606.
- monolysocardiolipin (2-18:1, 3-16:1, 4-16:1) + phosphatidylcholine (1-16:1, 2-16:1) ⇌ cardiolipin (1-16:1, 2-18:1, 3-16:1, 4-16:1) + 1-acylglycerophosphocholine (16:1) in the mitochondrial membrane. MLCL (2-18:1, 3-16:1, 4-16:1):PC (1-16:1, 2-16:1) acyltransferase, mitochondrial membrane (EC 2.3.1.23), encoded by TAZ1. PMID 22345606.
- monolysocardiolipin (2-18:1, 3-16:1, 4-16:1) + phosphatidylcholine (1-18:1, 2-16:1) ⇌ cardiolipin (1-16:1, 2-18:1, 3-16:1, 4-16:1) + 1-acylglycerophosphocholine (18:1) in the mitochondrial membrane. MLCL (2-18:1, 3-16:1, 4-16:1):PC (1-18:1, 2-16:1) acyltransferase, mitochondrial membrane (EC 2.3.1.23), encoded by TAZ1. PMID 22345606.
- monolysocardiolipin (1-16:1, 2-18:1, 4-16:1) + phosphatidylcholine (1-16:0, 2-16:1) ⇌ cardiolipin (1-16:1, 2-18:1, 3-16:1, 4-16:1) + 1-acylglycerophosphocholine (16:0) in the mitochondrial membrane. MLCL (1-16:1, 2-18:1, 4-16:1):PC (1-16:0, 2-16:1) acyltransferase, mitochondrial membrane (EC 2.3.1.23), encoded by TAZ1. PMID 22345606.
- monolysocardiolipin (1-16:1, 2-18:1, 4-16:1) + phosphatidylcholine (1-16:1, 2-16:1) ⇌ cardiolipin (1-16:1, 2-18:1, 3-16:1, 4-16:1) + 1-acylglycerophosphocholine (16:1) in the mitochondrial membrane. MLCL (1-16:1, 2-18:1, 4-16:1):PC (1-16:1, 2-16:1) acyltransferase, mitochondrial membrane (EC 2.3.1.23), encoded by TAZ1. PMID 22345606.
- monolysocardiolipin (1-16:1, 2-18:1, 4-16:1) + phosphatidylcholine (1-18:0, 2-16:1) ⇌ cardiolipin (1-16:1, 2-18:1, 3-16:1, 4-16:1) + 1-acylglycerophosphocholine (18:0) in the mitochondrial membrane. MLCL (1-16:1, 2-18:1, 4-16:1):PC (1-18:0, 2-16:1) acyltransferase, mitochondrial membrane (EC 2.3.1.23), encoded by TAZ1. PMID 22345606.
- monolysocardiolipin (1-16:1, 2-18:1, 4-16:1) + phosphatidylcholine (1-18:1, 2-16:1) ⇌ cardiolipin (1-16:1, 2-18:1, 3-16:1, 4-16:1) + 1-acylglycerophosphocholine (18:1) in the mitochondrial membrane. MLCL (1-16:1, 2-18:1, 4-16:1):PC (1-18:1, 2-16:1) acyltransferase, mitochondrial membrane (EC 2.3.1.23), encoded by TAZ1. PMID 22345606.
- monolysocardiolipin (2-18:1, 3-16:0, 4-16:1) + phosphatidylcholine (1-18:1, 2-18:1) ⇌ 1-acylglycerophosphocholine (18:1) + cardiolipin (1-18:1, 2-18:1, 3-16:0, 4-16:1) in the mitochondrial membrane. MLCL (2-18:1, 3-16:0, 4-16:1):PC (1-18:1, 2-18:1) acyltransferase, mitochondrial membrane (EC 2.3.1.23), encoded by TAZ1. PMID 22345606.
- monolysocardiolipin (2-18:1, 3-16:1, 4-16:1) + phosphatidylcholine (1-18:1, 2-18:1) ⇌ 1-acylglycerophosphocholine (18:1) + cardiolipin (1-18:1, 2-18:1, 3-16:1, 4-16:1) in the mitochondrial membrane. MLCL (2-18:1, 3-16:1, 4-16:1):PC (1-18:1, 2-18:1) acyltransferase, mitochondrial membrane (EC 2.3.1.23), encoded by TAZ1. PMID 22345606.
- monolysocardiolipin (2-18:1, 3-18:0, 4-16:1) + phosphatidylcholine (1-18:1, 2-16:1) ⇌ cardiolipin (1-16:1, 2-18:1, 3-18:0, 4-16:1) + 1-acylglycerophosphocholine (18:1) in the mitochondrial membrane. MLCL (2-18:1, 3-18:0, 4-16:1):PC (1-18:1, 2-16:1) acyltransferase, mitochondrial membrane (EC 2.3.1.23), encoded by TAZ1. PMID 22345606.
- monolysocardiolipin (2-18:1, 3-18:0, 4-16:1) + phosphatidylcholine (1-16:0, 2-16:1) ⇌ cardiolipin (1-16:1, 2-18:1, 3-18:0, 4-16:1) + 1-acylglycerophosphocholine (16:0) in the mitochondrial membrane. MLCL (2-18:1, 3-18:0, 4-16:1):PC (1-16:0, 2-16:1) acyltransferase, mitochondrial membrane (EC 2.3.1.23), encoded by TAZ1. PMID 22345606.
- monolysocardiolipin (2-18:1, 3-18:0, 4-16:1) + phosphatidylcholine (1-16:1, 2-16:1) ⇌ cardiolipin (1-16:1, 2-18:1, 3-18:0, 4-16:1) + 1-acylglycerophosphocholine (16:1) in the mitochondrial membrane. MLCL (2-18:1, 3-18:0, 4-16:1):PC (1-16:1, 2-16:1) acyltransferase, mitochondrial membrane (EC 2.3.1.23), encoded by TAZ1. PMID 22345606.
- monolysocardiolipin (2-18:1, 3-18:0, 4-16:1) + phosphatidylcholine (1-18:0, 2-16:1) ⇌ cardiolipin (1-16:1, 2-18:1, 3-18:0, 4-16:1) + 1-acylglycerophosphocholine (18:0) in the mitochondrial membrane. MLCL (2-18:1, 3-18:0, 4-16:1):PC (1-18:0, 2-16:1) acyltransferase, mitochondrial membrane (EC 2.3.1.23), encoded by TAZ1. PMID 22345606.
- monolysocardiolipin (2-18:1, 3-16:1, 4-16:1) + phosphatidylcholine (1-18:0, 2-18:1) ⇌ 1-acylglycerophosphocholine (18:0) + cardiolipin (1-18:1, 2-18:1, 3-16:1, 4-16:1) in the mitochondrial membrane. MLCL (2-18:1, 3-16:1, 4-16:1):PC (1-18:0, 2-18:1) acyltransferase, mitochondrial membrane (EC 2.3.1.23), encoded by TAZ1. PMID 22345606.
- monolysocardiolipin (2-18:1, 3-18:0, 4-16:1) + phosphatidylcholine (1-18:0, 2-18:1) ⇌ 1-acylglycerophosphocholine (18:0) + cardiolipin (1-18:1, 2-18:1, 3-18:0, 4-16:1) in the mitochondrial membrane. MLCL (2-18:1, 3-18:0, 4-16:1):PC (1-18:0, 2-18:1) acyltransferase, mitochondrial membrane (EC 2.3.1.23), encoded by TAZ1. PMID 22345606.
- monolysocardiolipin (2-18:1, 3-18:1, 4-16:1) + phosphatidylcholine (1-18:0, 2-16:1) ⇌ cardiolipin (1-16:1, 2-18:1, 3-18:1, 4-16:1) + 1-acylglycerophosphocholine (18:0) in the mitochondrial membrane. MLCL (2-18:1, 3-18:1, 4-16:1):PC (1-18:0, 2-16:1) acyltransferase, mitochondrial membrane (EC 2.3.1.23), encoded by TAZ1. PMID 22345606.
- monolysocardiolipin (2-18:1, 3-18:1, 4-16:1) + phosphatidylcholine (1-16:0, 2-16:1) ⇌ cardiolipin (1-16:1, 2-18:1, 3-18:1, 4-16:1) + 1-acylglycerophosphocholine (16:0) in the mitochondrial membrane. MLCL (2-18:1, 3-18:1, 4-16:1):PC (1-16:0, 2-16:1) acyltransferase, mitochondrial membrane (EC 2.3.1.23), encoded by TAZ1. PMID 22345606.
- monolysocardiolipin (2-18:1, 3-18:1, 4-16:1) + phosphatidylcholine (1-16:1, 2-16:1) ⇌ cardiolipin (1-16:1, 2-18:1, 3-18:1, 4-16:1) + 1-acylglycerophosphocholine (16:1) in the mitochondrial membrane. MLCL (2-18:1, 3-18:1, 4-16:1):PC (1-16:1, 2-16:1) acyltransferase, mitochondrial membrane (EC 2.3.1.23), encoded by TAZ1. PMID 22345606.
- monolysocardiolipin (2-18:1, 3-18:1, 4-16:1) + phosphatidylcholine (1-18:1, 2-16:1) ⇌ cardiolipin (1-16:1, 2-18:1, 3-18:1, 4-16:1) + 1-acylglycerophosphocholine (18:1) in the mitochondrial membrane. MLCL (2-18:1, 3-18:1, 4-16:1):PC (1-18:1, 2-16:1) acyltransferase, mitochondrial membrane (EC 2.3.1.23), encoded by TAZ1. PMID 22345606.
- monolysocardiolipin (1-16:1, 2-18:1, 4-16:1) + phosphatidylcholine (1-16:0, 2-18:1) ⇌ cardiolipin (1-16:1, 2-18:1, 3-18:1, 4-16:1) + 1-acylglycerophosphocholine (16:0) in the mitochondrial membrane. MLCL (1-16:1, 2-18:1, 4-16:1):PC (1-16:0, 2-18:1) acyltransferase, mitochondrial membrane (EC 2.3.1.23), encoded by TAZ1. PMID 22345606.
- monolysocardiolipin (1-16:1, 2-18:1, 4-16:1) + phosphatidylcholine (1-16:1, 2-18:1) ⇌ cardiolipin (1-16:1, 2-18:1, 3-18:1, 4-16:1) + 1-acylglycerophosphocholine (16:1) in the mitochondrial membrane. MLCL (1-16:1, 2-18:1, 4-16:1):PC (1-16:1, 2-18:1) acyltransferase, mitochondrial membrane (EC 2.3.1.23), encoded by TAZ1. PMID 22345606.
- monolysocardiolipin (1-16:1, 2-18:1, 4-16:1) + phosphatidylcholine (1-18:0, 2-18:1) ⇌ cardiolipin (1-16:1, 2-18:1, 3-18:1, 4-16:1) + 1-acylglycerophosphocholine (18:0) in the mitochondrial membrane. MLCL (1-16:1, 2-18:1, 4-16:1):PC (1-18:0, 2-18:1) acyltransferase, mitochondrial membrane (EC 2.3.1.23), encoded by TAZ1. PMID 22345606.
- monolysocardiolipin (1-16:1, 2-18:1, 4-16:1) + phosphatidylcholine (1-18:1, 2-18:1) ⇌ cardiolipin (1-16:1, 2-18:1, 3-18:1, 4-16:1) + 1-acylglycerophosphocholine (18:1) in the mitochondrial membrane. MLCL (1-16:1, 2-18:1, 4-16:1):PC (1-18:1, 2-18:1) acyltransferase, mitochondrial membrane (EC 2.3.1.23), encoded by TAZ1. PMID 22345606.
- monolysocardiolipin (2-18:1, 3-18:0, 4-16:1) + phosphatidylcholine (1-18:1, 2-18:1) ⇌ 1-acylglycerophosphocholine (18:1) + cardiolipin (1-18:1, 2-18:1, 3-18:0, 4-16:1) in the mitochondrial membrane. MLCL (2-18:1, 3-18:0, 4-16:1):PC (1-18:1, 2-18:1) acyltransferase, mitochondrial membrane (EC 2.3.1.23), encoded by TAZ1. PMID 22345606.
- monolysocardiolipin (2-18:1, 3-18:1, 4-16:1) + phosphatidylcholine (1-18:1, 2-18:1) ⇌ 1-acylglycerophosphocholine (18:1) + cardiolipin (1-18:1, 2-18:1, 3-18:1, 4-16:1) in the mitochondrial membrane. MLCL (2-18:1, 3-18:1, 4-16:1):PC (1-18:1, 2-18:1) acyltransferase, mitochondrial membrane (EC 2.3.1.23), encoded by TAZ1. PMID 22345606.
- monolysocardiolipin (2-18:1, 3-16:0, 4-18:1) + phosphatidylcholine (1-18:1, 2-16:1) ⇌ cardiolipin (1-16:1, 2-18:1, 3-16:0, 4-18:1) + 1-acylglycerophosphocholine (18:1) in the mitochondrial membrane. MLCL (2-18:1, 3-16:0, 4-18:1):PC (1-18:1, 2-16:1) acyltransferase, mitochondrial membrane (EC 2.3.1.23), encoded by TAZ1. PMID 22345606.
- monolysocardiolipin (2-18:1, 3-16:0, 4-18:1) + phosphatidylcholine (1-16:0, 2-16:1) ⇌ cardiolipin (1-16:1, 2-18:1, 3-16:0, 4-18:1) + 1-acylglycerophosphocholine (16:0) in the mitochondrial membrane. MLCL (2-18:1, 3-16:0, 4-18:1):PC (1-16:0, 2-16:1) acyltransferase, mitochondrial membrane (EC 2.3.1.23), encoded by TAZ1. PMID 22345606.
- monolysocardiolipin (2-18:1, 3-16:0, 4-18:1) + phosphatidylcholine (1-16:1, 2-16:1) ⇌ cardiolipin (1-16:1, 2-18:1, 3-16:0, 4-18:1) + 1-acylglycerophosphocholine (16:1) in the mitochondrial membrane. MLCL (2-18:1, 3-16:0, 4-18:1):PC (1-16:1, 2-16:1) acyltransferase, mitochondrial membrane (EC 2.3.1.23), encoded by TAZ1. PMID 22345606.
- monolysocardiolipin (2-18:1, 3-16:0, 4-18:1) + phosphatidylcholine (1-18:0, 2-16:1) ⇌ cardiolipin (1-16:1, 2-18:1, 3-16:0, 4-18:1) + 1-acylglycerophosphocholine (18:0) in the mitochondrial membrane. MLCL (2-18:1, 3-16:0, 4-18:1):PC (1-18:0, 2-16:1) acyltransferase, mitochondrial membrane (EC 2.3.1.23), encoded by TAZ1. PMID 22345606.
- monolysocardiolipin (2-18:1, 3-18:1, 4-16:1) + phosphatidylcholine (1-18:0, 2-18:1) ⇌ 1-acylglycerophosphocholine (18:0) + cardiolipin (1-18:1, 2-18:1, 3-18:1, 4-16:1) in the mitochondrial membrane. MLCL (2-18:1, 3-18:1, 4-16:1):PC (1-18:0, 2-18:1) acyltransferase, mitochondrial membrane (EC 2.3.1.23), encoded by TAZ1. PMID 22345606.
- monolysocardiolipin (2-18:1, 3-16:0, 4-18:1) + phosphatidylcholine (1-18:0, 2-18:1) ⇌ 1-acylglycerophosphocholine (18:0) + cardiolipin (1-18:1, 2-18:1, 3-16:0, 4-18:1) in the mitochondrial membrane. MLCL (2-18:1, 3-16:0, 4-18:1):PC (1-18:0, 2-18:1) acyltransferase, mitochondrial membrane (EC 2.3.1.23), encoded by TAZ1. PMID 22345606.
- monolysocardiolipin (2-18:1, 3-16:1, 4-18:1) + phosphatidylcholine (1-18:0, 2-16:1) ⇌ cardiolipin (1-16:1, 2-18:1, 3-16:1, 4-18:1) + 1-acylglycerophosphocholine (18:0) in the mitochondrial membrane. MLCL (2-18:1, 3-16:1, 4-18:1):PC (1-18:0, 2-16:1) acyltransferase, mitochondrial membrane (EC 2.3.1.23), encoded by TAZ1. PMID 22345606.
- monolysocardiolipin (2-18:1, 3-16:1, 4-18:1) + phosphatidylcholine (1-16:0, 2-16:1) ⇌ cardiolipin (1-16:1, 2-18:1, 3-16:1, 4-18:1) + 1-acylglycerophosphocholine (16:0) in the mitochondrial membrane. MLCL (2-18:1, 3-16:1, 4-18:1):PC (1-16:0, 2-16:1) acyltransferase, mitochondrial membrane (EC 2.3.1.23), encoded by TAZ1. PMID 22345606.
- monolysocardiolipin (2-18:1, 3-16:1, 4-18:1) + phosphatidylcholine (1-16:1, 2-16:1) ⇌ cardiolipin (1-16:1, 2-18:1, 3-16:1, 4-18:1) + 1-acylglycerophosphocholine (16:1) in the mitochondrial membrane. MLCL (2-18:1, 3-16:1, 4-18:1):PC (1-16:1, 2-16:1) acyltransferase, mitochondrial membrane (EC 2.3.1.23), encoded by TAZ1. PMID 22345606.